curacin A biosynthesis in an organism or community that the file does not name
Subsystem of Andres (Talon-Jost/SynCom), a genome-scale metabolic model of an organism or community that the file does not name. It holds 3 reactions and 3 genes.

- H+ + Malonyl-CoA => CO2 + Acetyl-CoA in the cytosol. malonyl-CoA carboxy-lyase (acetyl-CoA-forming) (EC 4.1.1.9), encoded by gnl_DSMZ_unitig_0_quiver_consensus_6586853_6585204. KEGG R00233; MetaNetX MNXR101412.
- Methylmalonyl-CoA => CO2 + Propionyl-CoA in the cytosol. Methylmalonyl-CoA carboxy-lyase (EC 4.1.1.9), encoded by gnl_DSMZ_unitig_0_quiver_consensus_6586853_6585204. KEGG R05373; MetaNetX MNXR109524.
- H+ + L-methylmalonyl-CoA => CO2 + Propionyl-CoA in the cytosol. methylmalonyl-CoA carboxy-lyase (EC 4.1.1.9), encoded by gnl_DSMZ_unitig_0_quiver_consensus_4566761_4568365 or gnl_DSMZ_unitig_0_quiver_consensus_4838562_4840055 or gnl_DSMZ_unitig_0_quiver_consensus_6586853_6585204.